# Sphingolipid metabolism - Xanthomonas citri pv. citri UI7
KEGG pathway xcu00600
Organism: Xanthomonas citri pv. citri UI7 (Prokaryotes > Bacteria > other Gammaproteobacteria > Xanthomonas)
The steps and any description are KEGG's general ones. This genome's genes are matched to them by orthology.
Class: Metabolism > Lipid metabolism

[Reactions]
- N-Acylsphingosine => Glucosylceramide. UDP-glucose + N-Acylsphingosine <=> UDP + Glucosylceramide (R01497, EC 2.4.1.80). Catalysed by ceramide glucosyltransferase: J159_02734.
- Glucosylceramide => N-Acylsphingosine. Glucosylceramide + H2O <=> D-Glucose + N-Acylsphingosine (R01498, EC 3.2.1.45). Catalysed by glucosylceramidase: J159_01309.
- Lactosylceramide => Glucosylceramide. Lactosylceramide + H2O <=> Glucosylceramide + D-Galactose (R03355, EC 3.2.1.23). Catalysed by beta-galactosidase: J159_04380, J159_01448, J159_00826.
- Gangliotriaosylceramide-II3 sulfate => Lactosylceramide sulfate. Gangliotriaosylceramide-II3 sulfate + H2O <=> Lactosylceramide sulfate + N-Acetyl-D-galactosamine (R12963, EC 3.2.1.52). Catalysed by hexosaminidase: J159_03235.
- Globoside => alpha-D-Galactosyl-(1->4)-beta-D-galactosyl-(1->4)-beta-D-glucosyl-(1<->1)-ceramide. alpha-D-Galactosyl-(1->4)-beta-D-galactosyl-(1->4)-beta-D-glucosyl-(1<->1)-ceramide + N-Acetyl-D-galactosamine <=> Globoside + H2O (R04184, EC 3.2.1.52). Catalysed by hexosaminidase: J159_03235.
- N-Acetyl-D-galactosaminyl-(N-acetylneuraminyl)-D-galactosyl-D-glucosylceramide => GM3. N-Acetyl-D-galactosaminyl-(N-acetylneuraminyl)-D-galactosyl-D-glucosylceramide + H2O <=> GM3 + N-Acetyl-D-galactosamine (R04586, EC 3.2.1.52). Catalysed by hexosaminidase: J159_03235.
- GA2 => Lactosylceramide. GA2 + H2O <=> Lactosylceramide + N-Acetyl-D-galactosamine (R03492, EC 3.2.1.52). Catalysed by hexosaminidase: J159_03235.
- D-Glucosylsphingosine => Sphingosine. D-Glucosylsphingosine + H2O <=> D-Glucose + Sphingosine (R13178, EC 3.2.1.45). Catalysed by glucosylceramidase: J159_01309.
